propanoate fermentation to 2-methylbutanoate in Turicimonas muris
Subsystem of YL45 (AGStecher/OMM12-Resource), a genome-scale metabolic model of Turicimonas muris. It holds 3 reactions and 1 gene.

1. lactoyl-CoA:propanoate CoA-transferase (rxn01056_c0), EC 2.8.3.1
   Propionate + Lactoyl-CoA <=> H+ + L-Lactate + Propionyl-CoA  (cytosol)
   Genes: QQQ96327_1
   KEGG R01449; MetaNetX MNXR106999

2. Acetyl-CoA:propanoate CoA-transferase (rxn00677_c0), EC 2.8.3.1
   Acetyl-CoA + Propionate <=> Acetate + Propionyl-CoA  (cytosol)
   Genes: QQQ96327_1
   KEGG R00928; MetaNetX MNXR106755

3. rxn03798 (rxn03798_c0), EC 2.8.3.1
   Acetate + Lactoyl-CoA <=> H+ + L-Lactate + Acetyl-CoA  (cytosol)
   Genes: QQQ96327_1
   KEGG R05508; MetaNetX MNXR109644